400673.7 (emmamglass/PATHGENN): Primary bile acid biosynthesis
Organism: Legionella pneumophila str. Corby
4 reactions and 1 gene.
The model file names no subsystems; reactions are grouped by the subsystem or pathway that their identifiers have in BiGG, VMH, KEGG or MetaCyc, so a group may be only a fragment of its pathway.
Gene identifiers with a prefix, such as mmed:Mame_02196, appear to be sequence matches in KEGG and can belong to other species.

- Glycochenodeoxycholate + H2O <-> Chenodiol + Glycine in the cytosol. Glycochenodeoxycholate amidohydrolase (EC 3.5.1.24), encoded by mmed:Mame_02196.
- Glycocholate + H2O <-> Cholate + Glycine in the cytosol. Glycocholate amidohydrolase (EC 3.5.1.24), encoded by mmed:Mame_02196.
- Taurocholate + H2O <-> Taurine + Cholate in the cytosol. Taurocholate amidohydrolase (EC 3.5.1.24), encoded by mmed:Mame_02196.
- Taurochenodeoxycholate + H2O <-> Taurine + Chenodiol in the cytosol. chenodeoxycholoyltaurine amidohydrolase (EC 3.5.1.24, 3.5.1.74), encoded by mmed:Mame_02196.